Ribosome - Bradyrhizobium genosp. A
KEGG pathway bgea03010
Organism: Bradyrhizobium genosp. A (Prokaryotes > Bacteria > Alphaproteobacteria > Bradyrhizobium)
Projected from a reference pathway through KEGG orthologs, so not all of it need apply to this organism.
Only part of this genome's gene assignments is listed here.
Class: Genetic Information Processing > Translation

Genes
  rplJ (ACP2YP_24435): large subunit ribosomal protein L10 [K02864]
  rplK (ACP2YP_24450): large subunit ribosomal protein L11 [K02867]
  rplN (ACP2YP_24325): large subunit ribosomal protein L14 [K02874]
  rplO (ACP2YP_24280): large subunit ribosomal protein L15 [K02876]
  rplP (ACP2YP_24340): large subunit ribosomal protein L16 [K02878]
  rplR (ACP2YP_24295): large subunit ribosomal protein L18 [K02881]
  rplT (ACP2YP_01040): large subunit ribosomal protein L20 [K02887]
  rplU (ACP2YP_02450): large subunit ribosomal protein L21 [K02888]
  rplV (ACP2YP_24350): large subunit ribosomal protein L22 [K02890]
  rplX (ACP2YP_24320): large subunit ribosomal protein L24 [K02895]
  rpmA (ACP2YP_02445): large subunit ribosomal protein L27 [K02899]
  rpmB (ACP2YP_03270): large subunit ribosomal protein L28 [K02902]
  rpmC (ACP2YP_24335): large subunit ribosomal protein L29 [K02904]
  rplC (ACP2YP_24375): large subunit ribosomal protein L3 [K02906]
  rpmD (ACP2YP_24285): large subunit ribosomal protein L30 [K02907]
  rpmE (ACP2YP_35660): large subunit ribosomal protein L31 [K02909]
  rpmG (ACP2YP_22930): large subunit ribosomal protein L33 [K02913]
  rpmH (ACP2YP_37400): large subunit ribosomal protein L34 [K02914]
  rpmI (ACP2YP_01035): large subunit ribosomal protein L35 [K02916]
  ykgO (ACP2YP_06090): large subunit ribosomal protein L36 [K02919]
  rplE (ACP2YP_24315): large subunit ribosomal protein L5 [K02931]
  rplL (ACP2YP_24430): large subunit ribosomal protein L7/L12 [K02935]
  rplI (ACP2YP_17885): large subunit ribosomal protein L9 [K02939]
  rpsA (ACP2YP_00430): small subunit ribosomal protein S1 [K02945]
  rpsL (ACP2YP_24400): small subunit ribosomal protein S12 [K02950]
  rpsM (ACP2YP_24260): small subunit ribosomal protein S13 [K02952]
  rpsN (ACP2YP_24310): small subunit ribosomal protein S14 [K02954]
  rpsP (ACP2YP_02135): small subunit ribosomal protein S16 [K02959]
  rpsQ (ACP2YP_24330): small subunit ribosomal protein S17 [K02961]
  rpsR (ACP2YP_17895): small subunit ribosomal protein S18 [K02963]
  rpsS (ACP2YP_24355): small subunit ribosomal protein S19 [K02965]
  rpsU (ACP2YP_07645): small subunit ribosomal protein S21 [K02970]
  rpsU (ACP2YP_14640): small subunit ribosomal protein S21 [K02970]
  rpsC (ACP2YP_24345): small subunit ribosomal protein S3 [K02982]
  rpsD (ACP2YP_26310): small subunit ribosomal protein S4 [K02986]
  rpsE (ACP2YP_24290): small subunit ribosomal protein S5 [K02988]
  rpsF (ACP2YP_17900): small subunit ribosomal protein S6 [K02990]
  rpsG (ACP2YP_24395): small subunit ribosomal protein S7 [K02992]
  rpsH (ACP2YP_24305): small subunit ribosomal protein S8 [K02994]
  rpsI (ACP2YP_22270): small subunit ribosomal protein S9 [K02996]
